Pathway: Biosynthesis of secondary metabolites - Enterobacter chuandaensis (part 2 of 3)
KEGG pathway echu01110
Organism: Enterobacter chuandaensis (Prokaryotes > Bacteria > Enterobacteria > Enterobacter)
Genes are placed on KEGG's reference pathway by orthology. The organism may not use every step.
Only part of this genome's gene assignments is listed here.

Tryptophan biosynthesis, chorismate => tryptophan (module M00023, complete in this genome)
2. Anthranilate <=> N-(5-Phospho-D-ribosyl)anthranilate. N-(5-Phospho-D-ribosyl)anthranilate + Diphosphate <=> Anthranilate + 5-Phospho-alpha-D-ribose 1-diphosphate (R01073, EC 2.4.2.18). Catalysed by anthranilate synthase/phosphoribosyltransferase: trpD.
3. N-(5-Phospho-D-ribosyl)anthranilate <=> 1-(2-Carboxyphenylamino)-1-deoxy-D-ribulose 5-phosphate. Reaction R03509.
4. 1-(2-Carboxyphenylamino)-1-deoxy-D-ribulose 5-phosphate <=> Indoleglycerol phosphate. Reaction R03508.
5. Indoleglycerol phosphate <=> L-Tryptophan. L-Serine + Indoleglycerol phosphate <=> L-Tryptophan + D-Glyceraldehyde 3-phosphate + H2O (R02722, EC 4.2.1.20). Catalysed by tryptophan synthase alpha chain: trpA (RQP59_11705).

Pantothenate biosynthesis, valine/L-aspartate => pantothenate (module M00119, complete in this genome)
1. L-Valine <=> 3-Methyl-2-oxobutanoic acid. Reaction R01214 (ilvE), as in step 5 of module M00019.
2. 3-Methyl-2-oxobutanoic acid <=> 2-Dehydropantoate. 5,10-Methylenetetrahydrofolate + 3-Methyl-2-oxobutanoic acid + H2O <=> Tetrahydrofolate + 2-Dehydropantoate (R01226, EC 2.1.2.11). Catalysed by 3-methyl-2-oxobutanoate hydroxymethyltransferase: panB (RQP59_04380).
3. 2-Dehydropantoate <=> (R)-Pantoate. Reaction R02472.
4. New starting compound: L-Aspartate <=> beta-Alanine. L-Aspartate <=> beta-Alanine + CO2 (R00489, EC 4.1.1.11). Catalysed by aspartate 1-decarboxylase: panD (RQP59_04370).
5. (R)-Pantoate + beta-Alanine <=> Pantothenate. ATP + (R)-Pantoate + beta-Alanine <=> AMP + Diphosphate + Pantothenate (R02473, EC 6.3.2.1). Catalysed by pantoate--beta-alanine ligase: panC (RQP59_04375).

Leucine biosynthesis, 2-oxoisovalerate => 2-oxoisocaproate (module M00432, complete in this genome)
1. 3-Methyl-2-oxobutanoic acid + Acetyl-CoA <=> alpha-Isopropylmalate. alpha-Isopropylmalate + CoA <=> Acetyl-CoA + 3-Methyl-2-oxobutanoic acid + H2O (R01213, EC 2.3.3.13). Catalysed by 2-isopropylmalate synthase: leuA (RQP59_04040), leuA (RQP59_18315).
2. alpha-Isopropylmalate <=> (2R,3S)-3-Isopropylmalate. alpha-Isopropylmalate <=> 2-Isopropylmaleate + H2O (R03968, EC 4.2.1.33). Catalysed by 3-isopropylmalate/(R)-2-methylmalate dehydratase large subunit: leuC (RQP59_04030); 3-isopropylmalate/(R)-2-methylmalate dehydratase small subunit: leuD (RQP59_04025). Then: (2R,3S)-3-Isopropylmalate <=> 2-Isopropylmaleate + H2O (R04001, EC 4.2.1.33). Catalysed by 3-isopropylmalate/(R)-2-methylmalate dehydratase large subunit: leuC; 3-isopropylmalate/(R)-2-methylmalate dehydratase small subunit: leuD.
3. (2R,3S)-3-Isopropylmalate => 4-Methyl-2-oxopentanoate. (2R,3S)-3-Isopropylmalate + NAD+ <=> (2S)-2-Isopropyl-3-oxosuccinate + NADH + H+ (R04426, EC 1.1.1.85). Catalysed by 3-isopropylmalate dehydrogenase: leuB (RQP59_04035). Then: 4-Methyl-2-oxopentanoate + CO2 <=> (2S)-2-Isopropyl-3-oxosuccinate (R01652). Non-enzymatic.

dTDP-L-Rha biosynthesis, Glc-1P => dTDP-L-Rha (module M00793, complete in this genome)
1. D-Glucose 1-phosphate <=> dTDP-glucose. dTTP + D-Glucose 1-phosphate <=> Diphosphate + dTDP-glucose (R02328, EC 2.7.7.24). Catalysed by glucose-1-phosphate thymidylyltransferase: rfbA (RQP59_15625).
2. dTDP-glucose <=> dTDP-4-oxo-6-deoxy-D-glucose. dTDP-glucose <=> dTDP-4-oxo-6-deoxy-D-glucose + H2O (R06513, EC 4.2.1.46). Catalysed by dTDP-glucose 4,6-dehydratase: rfbB (RQP59_15635).
3. dTDP-4-oxo-6-deoxy-D-glucose <=> dTDP-4-dehydro-beta-L-rhamnose (R06514, EC 5.1.3.13). Catalysed by dTDP-4-dehydrorhamnose 3,5-epimerase: rfbC (RQP59_15620).
4. dTDP-4-dehydro-beta-L-rhamnose <=> dTDP-L-rhamnose. dTDP-L-rhamnose + NADP+ <=> dTDP-4-dehydro-beta-L-rhamnose + NADPH + H+ (R02777, EC 1.1.1.133). Catalysed by dTDP-4-dehydrorhamnose reductase: rfbD (RQP59_15630).

Phenylalanine biosynthesis, chorismate => phenylpyruvate => phenylalanine (module M00024, complete in this genome)
1. Chorismate <=> Prephenate (R01715, EC 5.4.99.5). Catalysed by chorismate mutase / prephenate dehydratase: pheA (RQP59_17940); chorismate mutase / prephenate dehydrogenase: tyrA (RQP59_17950).
2. Prephenate <=> Phenylpyruvate. Prephenate <=> Phenylpyruvate + H2O + CO2 (R01373, EC 4.2.1.51). Catalysed by chorismate mutase / prephenate dehydratase: pheA.
3. Phenylpyruvate <=> L-Phenylalanine. L-Phenylalanine + 2-Oxoglutarate <=> Phenylpyruvate + L-Glutamate (R00694, EC 2.6.1.1, 2.6.1.57, 2.6.1.9). Catalysed by aspartate aminotransferase: aspC (RQP59_07910); histidinol-phosphate aminotransferase: hisC; aromatic-amino-acid transaminase: tyrB (RQP59_01885).

Cysteine biosynthesis, serine => cysteine (module M00021, complete in this genome)
1. L-Serine <=> O-Acetyl-L-serine. L-Serine + Acetyl-CoA <=> O-Acetyl-L-serine + CoA (R00586, EC 2.3.1.30). Catalysed by serine O-acetyltransferase: cysE (RQP59_00700).
2. O-Acetyl-L-serine + Hydrogen sulfide <=> L-Cysteine. O-Acetyl-L-serine + Hydrogen sulfide <=> L-Cysteine + Acetate (R00897, EC 2.5.1.47). Catalysed by cysteine synthase: RQP59_05380.

C10-C20 isoprenoid biosynthesis, bacteria (module M00364, complete in this genome)
1. Dimethylallyl diphosphate + Isopentenyl diphosphate <=> Geranyl diphosphate. Dimethylallyl diphosphate + Isopentenyl diphosphate <=> Diphosphate + Geranyl diphosphate (R01658, EC 2.5.1.1). Catalysed by farnesyl diphosphate synthase: ispA (RQP59_05240).
2. Geranyl diphosphate + Isopentenyl diphosphate <=> trans,trans-Farnesyl diphosphate. Geranyl diphosphate + Isopentenyl diphosphate <=> Diphosphate + trans,trans-Farnesyl diphosphate (R02003, EC 2.5.1.10). Catalysed by farnesyl diphosphate synthase: ispA.
3. trans,trans-Farnesyl diphosphate + Isopentenyl diphosphate <=> Geranylgeranyl diphosphate. Reaction R02061.

Lysine biosynthesis, DAP aminotransferase pathway, aspartate => lysine (module M00527, partly present)
1. L-Aspartate <=> 4-Phospho-L-aspartate. Reaction R00480 (lysC, thrA), as in step 1 of module M00018.
2. 4-Phospho-L-aspartate <=> L-Aspartate 4-semialdehyde. Reaction R02291 (asd), as in step 2 of module M00018.
3. L-Aspartate 4-semialdehyde <=> (2S,4S)-4-Hydroxy-2,3,4,5-tetrahydrodipicolinate. L-Aspartate 4-semialdehyde + Pyruvate <=> (2S,4S)-4-Hydroxy-2,3,4,5-tetrahydrodipicolinate + H2O (R10147, EC 4.3.3.7). Catalysed by 4-hydroxy-tetrahydrodipicolinate synthase: dapA (RQP59_17300).
4. (2S,4S)-4-Hydroxy-2,3,4,5-tetrahydrodipicolinate <=> 2,3,4,5-Tetrahydrodipicolinate. 2,3,4,5-Tetrahydrodipicolinate + NAD+ + H2O <=> (2S,4S)-4-Hydroxy-2,3,4,5-tetrahydrodipicolinate + NADH + H+ (R04198, EC 1.17.1.8). Catalysed by 4-hydroxy-tetrahydrodipicolinate reductase: dapB (RQP59_03875). Alternatively: 2,3,4,5-Tetrahydrodipicolinate + NADP+ + H2O <=> (2S,4S)-4-Hydroxy-2,3,4,5-tetrahydrodipicolinate + NADPH + H+ (R04199, EC 1.17.1.8). Catalysed by 4-hydroxy-tetrahydrodipicolinate reductase: dapB.
5. 2,3,4,5-Tetrahydrodipicolinate <=> LL-2,6-Diaminoheptanedioate. Reaction R07613.
6. LL-2,6-Diaminoheptanedioate <=> meso-2,6-Diaminoheptanedioate (R02735, EC 5.1.1.7). Catalysed by diaminopimelate epimerase: dapF (RQP59_22765).
7. meso-2,6-Diaminoheptanedioate <=> L-Lysine. meso-2,6-Diaminoheptanedioate <=> L-Lysine + CO2 (R00451, EC 4.1.1.20). Catalysed by diaminopimelate decarboxylase: lysA (RQP59_19010).

Ornithine-ammonia cycle (module M00978, partly present)
1. Ammonia <=> L-Glutamine. ATP + L-Glutamate + Ammonia <=> ADP + Orthophosphate + L-Glutamine (R00253, EC 6.3.1.2). Catalysed by glutamine synthetase: glnA (RQP59_23430).
2. L-Glutamine <=> Carbamoyl phosphate. 2 ATP + L-Glutamine + HCO3- + H2O <=> 2 ADP + Orthophosphate + L-Glutamate + Carbamoyl phosphate (R00575, EC 6.3.5.5). Catalysed by carbamoyl-phosphate synthase large subunit: carB (RQP59_03885); carbamoyl-phosphate synthase small subunit: carA (RQP59_03880).
3. Carbamoyl phosphate <=> L-Citrulline. Carbamoyl phosphate + L-Ornithine <=> Orthophosphate + L-Citrulline (R01398, EC 2.1.3.3). Catalysed by ornithine carbamoyltransferase: argF (RQP59_02900), argF (RQP59_02950).
4. L-Citrulline <=> N-(L-Arginino)succinate. ATP + L-Citrulline + L-Aspartate <=> AMP + Diphosphate + N-(L-Arginino)succinate (R01954, EC 6.3.4.5). Catalysed by argininosuccinate synthase: argG (RQP59_20790).
5. N-(L-Arginino)succinate <=> L-Arginine. N-(L-Arginino)succinate <=> Fumarate + L-Arginine (R01086, EC 4.3.2.1). Catalysed by argininosuccinate lyase: argH (RQP59_23045).
6. L-Arginine <=> CO2 + Ammonia. Reaction R13308.

Further reactions
- 3-Oxo-OPC8-CoA <=> OPC6-CoA. OPC6-CoA + Acetyl-CoA <=> CoA + 3-Oxo-OPC8-CoA (R07891, EC 2.3.1.16). Catalysed by acetyl-CoA acyltransferase: fadI (RQP59_16805), fadA (RQP59_22610).
- 3-Oxo-OPC6-CoA <=> OPC4-CoA. OPC4-CoA + Acetyl-CoA <=> CoA + 3-Oxo-OPC6-CoA (R07895, EC 2.3.1.16). Catalysed by acetyl-CoA acyltransferase: fadI, fadA.
- 3-Oxo-OPC4-CoA <=> (+)-7-Isojasmonic acid CoA. (+)-7-Isojasmonic acid CoA + Acetyl-CoA <=> CoA + 3-Oxo-OPC4-CoA (R07899, EC 2.3.1.16). Catalysed by acetyl-CoA acyltransferase: fadI, fadA.
- Acetyl-CoA <=> Acetoacetyl-CoA. 2 Acetyl-CoA <=> CoA + Acetoacetyl-CoA (R00238, EC 2.3.1.16, 2.3.1.9). Catalysed by acetyl-CoA C-acetyltransferase: RQP59_19050; acetyl-CoA acyltransferase: fadI, fadA.
- 2-Phosphoglycolate <=> Glycolate. 2-Phosphoglycolate + H2O <=> Glycolate + Orthophosphate (R01334, EC 3.1.3.18). Catalysed by phosphoglycolate phosphatase: gph (RQP59_21830).
- Hydrogen peroxide <=> Oxygen. 2 Hydrogen peroxide <=> Oxygen + 2 H2O (R00009, EC 1.11.1.6). Catalysed by catalase: katE (RQP59_09385).
- Glycine <=> L-Serine. 5,10-Methylenetetrahydrofolate + Glycine + H2O <=> Tetrahydrofolate + L-Serine (R00945, EC 2.1.2.1). Catalysed by glycine hydroxymethyltransferase: glyA (RQP59_17700).
- Hydroxypyruvate <=> D-Glycerate. D-Glycerate + NAD+ <=> Hydroxypyruvate + NADH + H+ (R01388, EC 1.1.1.81). Catalysed by glyoxylate/hydroxypyruvate/2-ketogluconate reductase: ghrB (RQP59_00910); glyoxylate/hydroxypyruvate reductase: ghrA (RQP59_08590).
- Hydroxypyruvate <=> D-Glycerate. D-Glycerate + NADP+ <=> Hydroxypyruvate + NADPH + H+ (R01392, EC 1.1.1.79, 1.1.1.81). Catalysed by glyoxylate/hydroxypyruvate/2-ketogluconate reductase: ghrB; glyoxylate/hydroxypyruvate reductase: ghrA.
- Glycine <=> Ammonia. Glycine + Tetrahydrofolate + NAD+ <=> 5,10-Methylenetetrahydrofolate + Ammonia + CO2 + NADH + H+ (R01221, EC 1.4.1.27). Catalysed by glycine cleavage system P protein (glycine dehydrogenase): gcvP (RQP59_19350); dihydrolipoyl dehydrogenase: lpdA (RQP59_04250); glycine cleavage system T protein (aminomethyltransferase): gcvT (RQP59_19360); glycine cleavage system H protein: gcvH (RQP59_19355).
- 3,4-Dihydroxy-L-phenylalanine <=> 4,5-seco-Dopa. 3,4-Dihydroxy-L-phenylalanine + Oxygen <=> 4,5-seco-Dopa (R08836, EC 1.13.11.-). Catalysed by 4,5-DOPA dioxygenase extradiol: ygiD (RQP59_19940).
- D-Fructose 6-phosphate <=> D-Mannose 6-phosphate. D-Mannose 6-phosphate <=> D-Fructose 6-phosphate (R00772, EC 5.3.1.8). Catalysed by mannose-6-phosphate isomerase: manA (RQP59_10065).
- D-Mannose 6-phosphate <=> D-Mannose 1-phosphate (R01818, EC 5.4.2.8). Catalysed by phosphomannomutase: cpsG (RQP59_15670).
- Anthraniloyl-CoA <=> 2-Methylquinolin-4-ol. Anthraniloyl-CoA + 2 Malonyl-CoA <=> 2-Methylquinolin-4-ol + 3 CO2 + 3 CoA (R12049, EC 2.3.1.-). Catalysed by acyl carrier protein: RQP59_22095.
- Indoleglycerol phosphate <=> Indole. Indoleglycerol phosphate <=> Indole + D-Glyceraldehyde 3-phosphate (R02340, EC 4.2.1.20). Catalysed by tryptophan synthase alpha chain: trpA.
- L-Methionine <=> S-Adenosyl-L-methionine. Orthophosphate + Diphosphate + S-Adenosyl-L-methionine <=> ATP + L-Methionine + H2O (R00177, EC 2.5.1.6). Catalysed by S-adenosylmethionine synthetase: metK (RQP59_19485).
- Prephenate <=> L-Arogenate. Oxaloacetate + L-Arogenate <=> L-Aspartate + Prephenate (R01731, EC 2.6.1.57). Catalysed by aromatic-amino-acid transaminase: tyrB.
- L-Arogenate <=> L-Phenylalanine. L-Arogenate <=> L-Phenylalanine + H2O + CO2 (R00691, EC 4.2.1.51). Catalysed by chorismate mutase / prephenate dehydratase: pheA.
- L-Glutamate + L-Cysteine => gamma-L-Glutamyl-L-cysteine. ATP + L-Glutamate + L-Cysteine <=> ADP + Orthophosphate + gamma-L-Glutamyl-L-cysteine (R00894, EC 6.3.2.2). Catalysed by glutamate---cysteine ligase: gshA (RQP59_18330).
- trans,trans-Farnesyl diphosphate <=> di-trans,poly-cis-Undecaprenyl diphosphate. trans,trans-Farnesyl diphosphate + 8 Isopentenyl diphosphate <=> di-trans,poly-cis-Undecaprenyl diphosphate + 8 Diphosphate (R06447, EC 2.5.1.31). Catalysed by undecaprenyl diphosphate synthase: ispU (RQP59_04560).
- trans,trans-Farnesyl diphosphate <=> all-trans-Octaprenyl diphosphate. trans,trans-Farnesyl diphosphate + 5 Isopentenyl diphosphate <=> all-trans-Octaprenyl diphosphate + 5 Diphosphate (R09248, EC 2.5.1.90). Catalysed by octaprenyl-diphosphate synthase: ispB (RQP59_20870).
- Acyl-carrier protein + Malonyl-CoA <=> Malonyl-[acyl-carrier protein]. Malonyl-CoA + Acyl-carrier protein <=> CoA + Malonyl-[acyl-carrier protein] (R01626, EC 2.3.1.39). Catalysed by [acyl-carrier-protein] S-malonyltransferase: fabD (RQP59_08875).
- Acetyl-CoA <=> Malonyl-CoA. ATP + Acetyl-CoA + HCO3- <=> ADP + Orthophosphate + Malonyl-CoA (R00742, EC 6.4.1.2). Catalysed by acetyl-CoA carboxylase, biotin carboxylase subunit: accC (RQP59_21205); acetyl-CoA carboxylase carboxyl transferase subunit beta: accD (RQP59_16715); acetyl-CoA carboxylase biotin carboxyl carrier protein: accB (RQP59_21200).
- Acetate <=> Acetyl-CoA. ATP + Acetate + CoA <=> AMP + Diphosphate + Acetyl-CoA (R00235, EC 6.2.1.1). Catalysed by acetyl-CoA synthetase: acs (RQP59_01975).
- Propanoyl-CoA + Acetyl-CoA <=> 2-Methylacetoacetyl-CoA. Propanoyl-CoA + Acetyl-CoA <=> CoA + 2-Methylacetoacetyl-CoA (R00927, EC 2.3.1.16). Catalysed by acetyl-CoA acyltransferase: fadI, fadA.
- cis-beta-D-Glucosyl-2-hydroxycinnamate <=> cis-2-Hydroxycinnamate. cis-beta-D-Glucosyl-2-hydroxycinnamate + H2O <=> cis-2-Hydroxycinnamate + D-Glucose (R04998, EC 3.2.1.21). Catalysed by beta-glucosidase: bglX (RQP59_15995).
- Acetaldehyde <=> Acetate. Acetaldehyde + NADP+ + H2O <=> Acetate + NADPH + H+ (R00711, EC 1.2.1.-). Catalysed by aldehyde dehydrogenase: aldB (RQP59_00780).
- Malonyl-CoA <=> Dodecanoyl-[acyl-carrier protein]. Malonyl-CoA + Acetyl-CoA <=> Dodecanoyl-[acyl-carrier protein] (R11671). Catalysed by 3-oxoacyl-[acyl-carrier protein] reductase: RQP59_22155; enoyl-[acyl-carrier protein] reductase I: fabI (RQP59_11855); [acyl-carrier-protein] S-malonyltransferase: fabD.
- L-Aspartate <=> Oxaloacetate. L-Aspartate + 2-Oxoglutarate <=> Oxaloacetate + L-Glutamate (R00355, EC 2.6.1.1). Catalysed by aspartate aminotransferase: aspC.
- Oxaloacetate <=> Phosphoenolpyruvate. ATP + Oxaloacetate <=> ADP + Phosphoenolpyruvate + CO2 (R00341, EC 4.1.1.49). Catalysed by phosphoenolpyruvate carboxykinase (ATP): pckA (RQP59_21915).
- Pyruvate <=> Phosphoenolpyruvate. ATP + Pyruvate <=> ADP + Phosphoenolpyruvate (R00200, EC 2.7.1.40). Catalysed by pyruvate kinase: pykF (RQP59_09710), pyk (RQP59_14205).
- Pyruvate <=> Acetyl-CoA. Pyruvate + CoA + NAD+ <=> Acetyl-CoA + CO2 + NADH + H+ (R00209, EC 1.2.1.104). Catalysed by pyruvate dehydrogenase E1 component: aceE (RQP59_04240); dihydrolipoyl dehydrogenase: lpdA; pyruvate dehydrogenase E2 component (dihydrolipoyllysine-residue acetyltransferase): aceF (RQP59_04245).
- Pyruvate <=> Acetyl-CoA. 2 Reduced ferredoxin + Acetyl-CoA + CO2 + 2 H+ <=> 2 Oxidized ferredoxin + Pyruvate + CoA (R01196, EC 1.2.7.1). Catalysed by pyruvate-ferredoxin/flavodoxin oxidoreductase: nifJ (RQP59_12150).
- Sinapyl alcohol <=> Syringyl lignin (R03919, EC 1.11.1.21). Catalysed by catalase-peroxidase: katG (RQP59_23115).
- Dopamine <=> 3,4-Dihydroxyphenylacetaldehyde. Dopamine + H2O + Oxygen <=> 3,4-Dihydroxyphenylacetaldehyde + Ammonia + Hydrogen peroxide (R04300, EC 1.4.3.21). Catalysed by primary-amine oxidase: tynA (RQP59_13625).
- L-Tyrosine <=> 3-(4-Hydroxyphenyl)pyruvate. L-Tyrosine + 2-Oxoglutarate <=> 3-(4-Hydroxyphenyl)pyruvate + L-Glutamate (R00734, EC 2.6.1.1, 2.6.1.57, 2.6.1.9). Catalysed by aspartate aminotransferase: aspC; histidinol-phosphate aminotransferase: hisC; aromatic-amino-acid transaminase: tyrB.
- Coniferyl alcohol <=> Guaiacyl lignin (R02596, EC 1.11.1.21). Catalysed by catalase-peroxidase: katG.
- 4-Coumaryl alcohol <=> p-Hydroxyphenyl lignin (R04007, EC 1.11.1.21). Catalysed by catalase-peroxidase: katG.
- Dimethylallyl diphosphate <=> tRNA containing 6-isopentenyladenosine. Dimethylallyl diphosphate + tRNA adenine <=> Diphosphate + tRNA containing 6-isopentenyladenosine (R01122, EC 2.5.1.75). Catalysed by tRNA dimethylallyltransferase: miaA (RQP59_02380).
- Dimethylallyl diphosphate <=> 1-Hydroxy-2-methyl-2-butenyl 4-diphosphate. Dimethylallyl diphosphate + 2 Oxidized ferredoxin + H2O <=> 1-Hydroxy-2-methyl-2-butenyl 4-diphosphate + 2 Reduced ferredoxin + 2 H+ (R08210, EC 1.17.7.4). Catalysed by 4-hydroxy-3-methylbut-2-en-1-yl diphosphate reductase: ispH.
- Menaquinone <=> Menaquinol. Menaquinone + H+ + NADH <=> Menaquinol + NAD+ (R02964, EC 1.6.5.2). Catalysed by NAD(P)H dehydrogenase (quinone): wrbA (RQP59_08450).
- Isochorismate <=> (2S,3S)-2,3-Dihydro-2,3-dihydroxybenzoate. Isochorismate + H2O <=> (2S,3S)-2,3-Dihydro-2,3-dihydroxybenzoate + Pyruvate (R03037, EC 3.3.2.1). Catalysed by bifunctional isochorismate lyase / aryl carrier protein: RQP59_06150.
- (2S,3S)-2,3-Dihydro-2,3-dihydroxybenzoate <=> 2,3-Dihydroxybenzoate. (2S,3S)-2,3-Dihydro-2,3-dihydroxybenzoate + NAD+ <=> 2,3-Dihydroxybenzoate + NADH + H+ (R01505, EC 1.3.1.28). Catalysed by 2,3-dihydro-2,3-dihydroxybenzoate dehydrogenase: entA (RQP59_06155).
- 2,3-Dihydroxybenzoate <=> Enterochelin. 6 ATP + 3 2,3-Dihydroxybenzoate + 3 L-Serine <=> Enterochelin + 6 AMP + 6 Diphosphate (R07644, EC 6.3.2.14). Catalysed by bifunctional isochorismate lyase / aryl carrier protein: RQP59_06150; enterobactin synthetase component D / holo-[acyl-carrier protein] synthase: entD (RQP59_06090).
- Phylloquinol <=> Phylloquinone. Phylloquinone + NADH + H+ <=> Phylloquinol + NAD+ (R03816, EC 1.6.5.2). Catalysed by NAD(P)H dehydrogenase (quinone): wrbA.
- (S)-2-Acetolactate <=> (R)-Acetoin. (S)-2-Acetolactate <=> (R)-Acetoin + CO2 (R02948, EC 4.1.1.5). Catalysed by acetolactate decarboxylase: budA (RQP59_06010).
- L-Valine <=> 3-Methyl-2-oxobutanoic acid. L-Valine + Pyruvate <=> 3-Methyl-2-oxobutanoic acid + L-Alanine (R01215, EC 2.6.1.66). Catalysed by valine--pyruvate aminotransferase: avtA (RQP59_00820); alanine-synthesizing transaminase: alaA (RQP59_16560).
- 2-Oxoglutarate <=> Succinyl-CoA. 2-Oxoglutarate + CoA + NAD+ <=> Succinyl-CoA + CO2 + NADH + H+ (R08549, EC 1.2.1.105). Catalysed by 2-oxoglutarate dehydrogenase E1 component: sucA (RQP59_06700); dihydrolipoyl dehydrogenase: lpdA; 2-oxoglutarate dehydrogenase E2 component (dihydrolipoamide succinyltransferase): odhB (RQP59_06705).
- L-Glutamate <=> 2-Oxoglutarate. 2 L-Glutamate + NADP+ <=> L-Glutamine + 2-Oxoglutarate + NADPH + H+ (R00114, EC 1.4.1.13). Catalysed by glutamate synthase (NADPH) large chain: gltB (RQP59_21040).
- L-Glutamate <=> L-Glutamyl 5-phosphate. ATP + L-Glutamate <=> ADP + L-Glutamyl 5-phosphate (R00239, EC 2.7.2.11). Catalysed by glutamate 5-kinase: proB (RQP59_04910).
- L-Glutamate <=> N-Acetyl-L-glutamate. Acetyl-CoA + L-Glutamate <=> CoA + N-Acetyl-L-glutamate (R00259, EC 2.3.1.1). Catalysed by amino-acid N-acetyltransferase: argA (RQP59_18900).
- N-Acetyl-L-glutamate <=> N-Acetyl-L-glutamate 5-phosphate. ATP + N-Acetyl-L-glutamate <=> ADP + N-Acetyl-L-glutamate 5-phosphate (R02649, EC 2.7.2.8). Catalysed by acetylglutamate kinase: argB (RQP59_23050).
- L-Glutamate + L-Aspartate 4-semialdehyde <=> 2-Oxoglutarate + L-2,4-Diaminobutanoate (R06977, EC 2.6.1.76). Catalysed by diaminobutyrate-2-oxoglutarate transaminase: RQP59_15900.
- Uroporphyrinogen I <=> Coproporphyrinogen I. Uroporphyrinogen I <=> Coproporphyrinogen I + 4 CO2 (R04972, EC 4.1.1.37). Catalysed by uroporphyrinogen decarboxylase: hemE.
- Heme <=> Heme O. Heme + H2O + trans,trans-Farnesyl diphosphate <=> Heme O + Diphosphate (R07411, EC 2.5.1.141). Catalysed by heme o synthase: cyoE (RQP59_05275).
- 3-Phospho-D-glycerate <=> 3-Phospho-D-glyceroyl phosphate. ATP + 3-Phospho-D-glycerate <=> ADP + 3-Phospho-D-glyceroyl phosphate (R01512, EC 2.7.2.3). Catalysed by phosphoglycerate kinase: pgk (RQP59_19435).
- 3-Phospho-D-glycerate <=> 3-Phosphonooxypyruvate. 3-Phospho-D-glycerate + NAD+ <=> 3-Phosphonooxypyruvate + NADH + H+ (R01513, EC 1.1.1.95). Catalysed by D-3-phosphoglycerate dehydrogenase / 2-oxoglutarate reductase: serA (RQP59_19400).
- L-Serine <=> Pyruvate. L-Serine <=> Pyruvate + Ammonia (R00220, EC 4.3.1.19). Catalysed by threonine dehydratase: tdcB (RQP59_20585), ilvA (RQP59_22925).
- L-Serine <=> O-Phospho-L-serine. O-Phospho-L-serine + H2O <=> L-Serine + Orthophosphate (R00582, EC 3.1.3.3). Catalysed by phosphoserine phosphatase: serB (RQP59_03690).
- O-Phospho-L-serine <=> 3-Phosphonooxypyruvate. O-Phospho-L-serine + 2-Oxoglutarate <=> 3-Phosphonooxypyruvate + L-Glutamate (R04173, EC 2.6.1.52). Catalysed by phosphoserine aminotransferase: serC (RQP59_07810).
- L-Serine <=> L-Cysteine. L-Serine + Hydrogen sulfide <=> L-Cysteine + H2O (R00891, EC 4.2.1.22). Catalysed by cystathionine beta-synthase: RQP59_09720.
- L-Serine <=> L-Cystathionine. L-Serine + L-Homocysteine <=> L-Cystathionine + H2O (R01290, EC 4.2.1.22). Catalysed by cystathionine beta-synthase: RQP59_09720.
- L-Cystathionine <=> L-Cysteine. L-Cystathionine + H2O <=> L-Cysteine + Ammonia + 2-Oxobutanoate (R01001, EC 4.4.1.1). Catalysed by cystathionine gamma-lyase: RQP59_09715.
- L-Cystathionine <=> L-Homocysteine. L-Cystathionine + H2O <=> L-Homocysteine + Ammonia + Pyruvate (R01286, EC 4.4.1.13). Catalysed by cysteine-S-conjugate beta-lyase: metC (RQP59_19775); cysteine-S-conjugate beta-lyase: RQP59_10045.
- L-Homocysteine <=> L-Methionine. 5-Methyltetrahydrofolate + L-Homocysteine <=> Tetrahydrofolate + L-Methionine (R00946, EC 2.1.1.13). Catalysed by 5-methyltetrahydrofolate--homocysteine methyltransferase: metH (RQP59_01205).
- 2-(2'-Methylthio)ethylmalic acid <=> 3-(2'-Methylthio)ethylmalic acid (R08620, EC 4.2.1.170). Catalysed by 3-isopropylmalate/(R)-2-methylmalate dehydratase large subunit: leuC.
- 2-Oxo-5-methylthiopentanoic acid <=> Homomethionine. 2-Oxo-5-methylthiopentanoic acid + L-Amino acid <=> Homomethionine + 2-Oxo acid (R08622, EC 2.6.1.-). Catalysed by branched-chain amino acid aminotransferase: ilvE.
- L-Homocysteine <=> L-Methionine. S-Methyl-L-methionine + L-Homocysteine <=> 2 L-Methionine (R11063, EC 2.1.1.10). Catalysed by homocysteine S-methyltransferase: mmuM (RQP59_04960).
- 2-Phospho-D-glycerate <=> Phosphoenolpyruvate. 2-Phospho-D-glycerate <=> Phosphoenolpyruvate + H2O (R00658, EC 4.2.1.11). Catalysed by enolase 1/2/3: eno (RQP59_18745).
- 2-Phospho-D-glycerate <=> 3-Phospho-D-glycerate (R01518, EC 5.4.2.11, 5.4.2.12). Catalysed by 2,3-bisphosphoglycerate-dependent phosphoglycerate mutase: gpmA (RQP59_06840); 2,3-bisphosphoglycerate-independent phosphoglycerate mutase: gpmM (RQP59_00675); 2,3-bisphosphoglycerate-dependent phosphoglycerate mutase: gpmB (RQP59_03735).
- Ammonia <=> L-Glutamine. L-Glutamine + H2O <=> L-Glutamate + Ammonia (R00256, EC 3.5.1.2, 6.3.5.5). Catalysed by glutaminase: glsB (RQP59_12930); carbamoyl-phosphate synthase large subunit: carB; carbamoyl-phosphate synthase small subunit: carA.
- L-Proline <=> (S)-1-Pyrroline-5-carboxylate. L-Proline + NAD+ <=> (S)-1-Pyrroline-5-carboxylate + NADH + H+ (R01248, EC 1.5.1.2). Catalysed by pyrroline-5-carboxylate reductase: proC (RQP59_05065).
- L-Proline <=> (S)-1-Pyrroline-5-carboxylate. L-Proline + NADP+ <=> (S)-1-Pyrroline-5-carboxylate + NADPH + H+ (R01251, EC 1.5.1.2). Catalysed by pyrroline-5-carboxylate reductase: proC.
- L-Proline <=> (S)-1-Pyrroline-5-carboxylate. L-Proline + Quinone <=> (S)-1-Pyrroline-5-carboxylate + Hydroquinone (R01253, EC 1.5.5.2). Catalysed by RHH-type transcriptional regulator, proline utilization regulon repressor / proline dehydrogenase / delta 1-pyrroline-5-carboxylate dehydrogenase: putA (RQP59_08520).
- ATP + Glycerol <=> ADP + sn-Glycerol 3-phosphate (R00847, EC 2.7.1.30). Catalysed by glycerol kinase: glpK (RQP59_23190).
- CDP-diacylglycerol <=> Phosphatidylserine. CDP-diacylglycerol + L-Serine <=> CMP + Phosphatidylserine (R01800, EC 2.7.8.8). Catalysed by CDP-diacylglycerol---serine O-phosphatidyltransferase: pssA (RQP59_17875).
- Phosphatidylserine <=> Phosphatidylethanolamine. Phosphatidylserine <=> Phosphatidylethanolamine + CO2 (R02055, EC 4.1.1.65). Catalysed by phosphatidylserine decarboxylase: asd (RQP59_02325).
- Phosphatidate <=> CDP-diacylglycerol. CTP + Phosphatidate <=> Diphosphate + CDP-diacylglycerol (R01799, EC 2.7.7.41). Catalysed by phosphatidate cytidylyltransferase: cdsA (RQP59_04565).
